Cardiolipin Biosynthesis CL(8:0/a-15:0/18:2(9Z,11Z)/i-22:0) (SMP0543080)

Organism: Bos taurus
Category: Metabolite Pathway / Metabolic
Propagated by homology from SMP0359196

Description:
Cardiolipin (CL) is an important component of the inner mitochondrial membrane where it constitutes about 20% of the total lipid composition. It is essential for the optimal function of numerous enzymes that are involved in mitochondrial energy metabolism (Wikipedia). Cardiolipin biosynthesis occurs mainly in the mitochondria, but there also exists an alternative synthesis route for CDP-diacylglycerol that takes place in the endoplasmic reticulum. This second route may supplement this pathway. All membrane-localized enzymes are coloured dark green in the image. First, dihydroxyacetone phosphate (or glycerone phosphate) from glycolysis is used by the cytosolic enzyme glycerol-3-phosphate dehydrogenase [NAD(+)] to synthesize sn-glycerol 3-phosphate. Second, the mitochondrial outer membrane enzyme glycerol-3-phosphate acyltransferase esterifies an acyl-group to the sn-1 position of sn-glycerol 3-phosphate to form 1-acyl-sn-glycerol 3-phosphate (lysophosphatidic acid or LPA). Third, the enzyme 1-acyl-sn-glycerol-3-phosphate acyltransferase converts LPA into phosphatidic acid (PA or 1,2-diacyl-sn-glycerol 3-phosphate) by esterifying an acyl-group to the sn-2 position of the glycerol backbone. PA is then transferred to the inner mitochondrial membrane to continue cardiolipin synthesis. Fourth, magnesium-dependent phosphatidate cytidylyltransferase catalyzes the conversion of PA into CDP-diacylglycerol. Fifth, CDP-diacylglycerol--glycerol-3-phosphate 3-phosphatidyltransferase synthesizes phosphatidylglycerophosphate (PGP). Sixth, phosphatidylglycerophosphatase and protein-tyrosine phosphatase dephosphorylates PGP to form phosphatidylglycerol (PG). Last, cardiolipin synthase catalyzes the synthesis of cardiolipin by transferring a phosphatidyl group from a second CDP-diacylglycerol to PG. It requires a divalent metal cation cofactor.

Proteins:
Glycerol-3-phosphate dehydrogenase [NAD(+)], cytoplasmic (GPD1, Q5EA88); Glycerol-3-phosphate dehydrogenase [NAD(+)], cytoplasmic (GPD1, Q2HJE6); Phosphatidate cytidylyltransferase 2 (CDS2, A0JNC1); CDP-diacylglycerol--glycerol-3-phosphate 3-phosphatidyltransferase, mitochondrial (PGS1, Q2KJ28); Glycerol-3-phosphate acyltransferase; 1-Acyl-sn-glycerol-3-phosphate acyltransferase epsilon; Phosphatidylglycerophosphatase and protein-tyrosine phosphatase 1; Cardiolipin synthase

Genes in the diagram:
GPAM, AGPAT4, PTPMT1, CRLS1

Metabolites:
Anteisopentadecanoyl-CoA; CDP-DG(18:2(9Z,11Z)/i-22:0); Coenzyme A; Cytidine monophosphate; Cytidine triphosphate; Dihydroxyacetone phosphate; Glycerol 3-phosphate; Hydrogen Ion; LysoPA(8:0/0:0); NAD; NADH; Octanoyl-CoA; PA(8:0/a-15:0); PG(16:0/16:0); Phosphate; Pyrophosphate; Water

Reactions among these elements:
1. Dihydroxyacetone phosphate + NADH => Glycerol 3-phosphate + NAD; catalyst: Glycerol-3-phosphate dehydrogenase [NAD(+)], cytoplasmic (GPD1)
2. Octanoyl-CoA + Glycerol 3-phosphate => Coenzyme A + LysoPA(8:0/0:0); catalyst: Glycerol-3-phosphate acyltransferase (GNPAT)
3. LysoPA(8:0/0:0) + Anteisopentadecanoyl-CoA => Coenzyme A + PA(8:0/a-15:0); catalyst: 1-Acyl-sn-glycerol-3-phosphate acyltransferase epsilon

References:
PMID 16305752, PMID 16276094, PMID 19393038